One subsystem of AGORA2 Bifidobacterium breve MCC 0476, a genome-scale metabolic model of Bifidobacterium breve MCC 0476, version 2.01: 19 reactions and 14 genes.

1. Methyltransferase, EC 2.1.1.-
   5 Methyltetrahydropteroyltri L glutamate + S-Adenosyl-L-homocysteine + H+ <=> S-Adenosyl-L-methionine + Tetrahydropteroyltri L glutamate  (cytosol)
   Genes: BBM0476_RS04675

2. S-adenosylhomocysteine nucleosidase reversible, EC 3.2.2.9
   S-Adenosyl-L-homocysteine + H2O <=> Adenine + S-Ribosyl-L-homocysteine  (cytosol)
   Genes: BBM0476_RS02215 and BBM0476_RS02215

3. S-ribosylhomocysteine cleavage enzyme, EC 4.4.1.21
   S-Ribosyl-L-homocysteine => 4,5-dihydroxy-2,3-pentanedione + L-homocysteine  (cytosol)
   Genes: BBM0476_RS09110

4. O-Acetyl-L-homoserine acetate-lyase, EC 2.5.1.49
   O-Acetyl-L-homoserine + Reduced thioredoxin + thiosulfate(2-) <=> Acetate + H+ + L-homocysteine + Sulfite + Oxidized thioredoxin  (cytosol)
   Genes: BBM0476_RS09980 or BBM0476_RS07775

5. Cystathionine Beta-Synthase, EC 4.2.1.22
   L-homocysteine + L-serine => L-cystathionine + H2O  (cytosol)
   Genes: BBM0476_RS09125

6. Cystathionine G-Lyase, EC 4.4.1.1
   L-cystathionine + H2O => 2-Oxobutanoate + L-cysteine + Ammonium  (cytosol)
   Genes: BBM0476_RS08605

7. Cysteine Desulfhydrase, EC 4.4.1.1
   L-cysteine + H2O => Hydrogen sulfide + Ammonium + Pyruvate  (cytosol)
   Genes: BBM0476_RS08605 or BBM0476_RS07715

8. O-acetylhomoserine (thiol)-lyase, EC 2.5.1.49
   O-Acetyl-L-homoserine + Hydrogen sulfide => Acetate + H+ + L-homocysteine  (cytosol)
   Genes: BBM0476_RS09980 or BBM0476_RS07775

9. 5 methyltetrahydropteroyltriglutamate homocysteine S methyltransferase, EC 2.1.1.14
   5 Methyltetrahydropteroyltri L glutamate + L-homocysteine => L-methionine + Tetrahydropteroyltri L glutamate  (cytosol)
   Genes: BBM0476_RS04675

10. Methionine Adenosyltransferase, EC 2.5.1.6
   ATP + H2O + L-methionine => S-Adenosyl-L-methionine + phosphate + Diphosphate  (cytosol)
   Genes: BBM0476_RS00860

11. L-methionine-S-oxide reductase, reversible, EC 1.8.4.13, 1.8.4.14
   L-Methionine Sulfoxide + Reduced thioredoxin <=> H2O + L-methionine + Oxidized thioredoxin  (cytosol)
   Genes: BBM0476_RS03390

12. O-succinylhomoserine lyase (H2S), irreversible, EC 4.2.99.9
   Hydrogen sulfide + O-Succinyl-L-homoserine => H+ + L-homocysteine + Succinate  (cytosol)
   Genes: BBM0476_RS09980 or BBM0476_RS07775

13. O-succinylhomoserine lyase reversible, EC 4.2.99.9
   L-cysteine + O-Succinyl-L-homoserine <=> L-cystathionine + H+ + Succinate  (cytosol)
   Genes: BBM0476_RS09120

14. cystathionine b-lyase, EC 4.4.1.8
   L-cystathionine + H2O => L-homocysteine + Ammonium + Pyruvate  (cytosol)
   Genes: BBM0476_RS07715

15. O-Acetyl-L-homoserine succinate-lyase (adding cysteine), EC 2.5.1.48
   O-Acetyl-L-homoserine + L-cysteine => Acetate + L-cystathionine + H+  (cytosol)
   Genes: BBM0476_RS09120

16. homoserine O-succinyltransferase, EC 2.3.1.46
   L-homoserine + Succinyl-CoA => CoA + O-Succinyl-L-homoserine  (cytosol)
   Genes: BBM0476_RS06690

17. O-succinylhomoserine lyase (elimination)
   H2O + O-Succinyl-L-homoserine => 2-Oxobutanoate + H+ + Ammonium + Succinate  (cytosol)
   Genes: BBM0476_RS09120

18. Serine acetyltransferase (EC 2.3.1.30)
   Acetyl-CoA + L-serine => O-Acetyl-L-serine + CoA  (cytosol)
   Genes: BBM0476_RS10050

19. L-Serine Ammonia-Lyase Ec:4.3.1.17
   L-serine => Ammonium + Pyruvate  (cytosol)
   Genes: BBM0476_RS07305 and BBM0476_RS07305

Subsystem: Methionine and cysteine metabolism